Pathway: Vancomycin resistance - Ruegeria sp. AD91A
KEGG pathway rua01502
Organism: Ruegeria sp. AD91A (Prokaryotes > Bacteria > Alphaproteobacteria > Ruegeria)
Derived from the reference map by orthology, which does not show that the pathway is active here.
Class: Human Diseases > Drug resistance: antimicrobial

Vancomycin (VCM) is a glycopeptide antibiotic agent that inhibits the synthesis of peptidolgycan in the production of bacterial cell walls. It is active in most Gram-positive bacteria and acts by binding to the D-Ala-D-Ala C-terminus of pentapeptide, thus blocking the addition of subunits to the peptidoglycan backbone. The resistance to VCM was first described among enterococci in the late 1980s in Europe. Subsequently, vancomycin-resistant enteococci (VRE) have been observed in many countries. The genes encoding resistance are carried on plasmids that can tranfer themselves from cell to cell and on tranponsons that can jump from plamids to the chromosome. Up to now, at least six resistance operon types are characterized, namely VanA, VanB, VanC, VanD, VanE and VanG. The VanA and VanB operons are detected on plasmids or in the chromosome, whereas the rest are found in the chromosome. In addition, Streptomyces, which is non-pathogenic, non-glycopeptide-producing actinomycete, also shows high-level resistance to VCM. In Streptomyces, novel genes (vanK and vanJ) are characterized with no counterparts found in the resistance clusters of pathogenic bacteria. The expression of vancomycin resistance pathway is induced by the VanS-VanR two component system, and D-Ala-D-Lac or D-Ala-D-Ser dipsipeptides are formed in place of D-Ala-D-Ala dipeptide. Thus, VCM cannot bind to pentadepsipeptide[D-Lac] or pentadepsipeptide[D-Ser]. The D-Ala-D-Lac variation shows high levels of resistance to VCM, especially in VanA type, wheras the D-Ala-D-Ser variation shows low levels of resistance. The modified pepidoglycan can interact with cross-linking enzymes (PBPs), thus cell wall is successfully formed.

Genes:
- D1823_01750: D-alanine--D-alanine ligase [K01921; EC 6.3.2.4]
- alr (D1823_04310): alanine racemase [K01775; EC 5.1.1.1]
- D1823_01680: UDP-N-acetylmuramoyl-tripeptide--D-alanyl-D-alanine ligase [K01929; EC 6.3.2.10]
- D1823_01685: phospho-N-acetylmuramoyl-pentapeptide-transferase [K01000; EC 2.7.8.13]
- D1823_01720: UDP-N-acetylglucosamine--N-acetylmuramyl-(pentapeptide) pyrophosphoryl-undecaprenol N-acetylglucosamine transferase [K02563; EC 2.4.1.227]
